SRR9205686.asm1 (Gibbons-Lab/2021_microbiome_course_data): Reactions with no subsystem
Organism: an organism or community that the file does not name
44 reactions and 31 genes.

reaction | equation | compartment | EC | gene rule | PMID
Aryl alcohol dehydrogenase | NADH + Phenylacetaldehyde <-> NAD+ + Phenylethyl alcohol | cytosol | - | k141_21_18 | -
Phosphoadenylyl selenate reductase  thioredoxin | 3'-Phosphoadenylylselenate + Reduced thioredoxin -> 2 H+ + Adenosine 3',5'-bisphosphate + Selenite + Oxidized thioredoxin | cytosol | - | k141_22_71 or k141_56_125 | -
Phosphomethylpyrimidine synthase | 5-amino-1-(5-phospho-D-ribosyl)imidazole + S-Adenosyl-L-methionine -> 4-Amino-2-methyl-5-phosphomethylpyrimidine + Carbon monoxide + 5'-Deoxyadenosine + Formate + H+ + L-Methionine | cytosol | - | k141_63_153 | -
4-amino-5-hydroxymethyl-2-methylpyrimidine 5-phosphotransferase (ATP) | 4-Amino-2-methyl-5-phosphomethylpyrimidine + ATP -> 2-Methyl-4-amino-5-hydroxymethylpyrimidine diphosphate + ADP + H+ | cytosol | - | - | -
Biomass reaction | 0.000223 10-Formyltetrahydrofolate + 0.513689 L-Alanine + 0.000223 S-Adenosyl-L-methionine + 0.295792 L-Arginine + 0.241055 L-Asparagine + 0.241055 L-Aspartate + 54.1248 ATP + 0.005205 Calcium + 0.005205 Chloride + 0.000576 CoA + 0.0001 Co2+ + 0.133508 CTP + 0.000709 Copper + 0.09158 L-Cysteine + 0.026166 DATP + 0.027017 DCTP + 0.027017 DGTP + 0.026166 DTTP + 0.000223 FAD + 0.006715 Fe2+ + 0.007808 Iron (Fe3+) + 0.26316 L-Glutamine + 0.26316 L-Glutamate + 0.612638 Glycine + 0.215096 GTP + 48.6015 H2O + 0.094738 L-Histidine + 0.290529 L-Isoleucine + 0.195193 Potassium + 0.450531 L-Leucine + 0.343161 L-Lysine + 0.153686 L-Methionine + 0.008675 Magnesium + 0.000223 5,10-Methylenetetrahydrofolate + 0.000691 Manganese + 0.0001 Menaquinol 8 + 0.001831 NAD+ + 0.000447 NADP+ + 0.185265 L-Phenylalanine + 0.221055 L-Proline + 0.000223 Pyridoxal 5'-phosphate + 0.000223 Riboflavin C17H20N4O6 + 0.215792 L-Serine + 0.004338 Sulfate + 0.000223 5,6,7,8-Tetrahydrofolate + 0.000223 Thiamine diphosphate + 0.253687 L-Threonine + 0.056843 L-Tryptophan + 0.137896 L-Tyrosine + 0.1 Undecaprenyl-diphospho-N-acetylmuramoyl-(N-acetylglucosamine)-L-ala-D-glu-meso-2,6-diaminopimeloyl-D-ala-D-ala + 0.144104 UTP + 0.423162 L-Valine + 0.000341 Zinc -> 53.95 ADP + 53.95 H+ + 53.9457 Phosphate + 0.773903 Diphosphate | cytosol | - | - | -
Anthranilate synthase (NH3) | Chorismate + Ammonia -> Anthranilate + H2O + Pyruvate | cytosol | - | k141_81_17 and k141_81_18 | -
Pyruvate acetaldehydetransferase (decarboxylating) | 2 H+ + Pyruvate + Thiamine diphosphate -> 2-(alpha-Hydroxyethyl)thiamine diphosphate + CO2 | cytosol | - | k141_24_58 | -
2-aceto-2-hydroxybutanoate synthase | 2-(alpha-Hydroxyethyl)thiamine diphosphate + 2-Oxobutanoate -> (S)-2-Aceto-2-hydroxybutanoate + H+ + Thiamine diphosphate | cytosol | - | k141_24_58 | -
PDC | 2-(alpha-Hydroxyethyl)thiamine diphosphate <-> Acetaldehyde + Thiamine diphosphate | cytosol | - | - | -
Acetolactate synthase | 2-(alpha-Hydroxyethyl)thiamine diphosphate + Pyruvate -> (S)-2-Acetolactate + H+ + Thiamine diphosphate | cytosol | - | k141_24_58 | -
L-alanine dehydrogenase | 2 H+ + NADH + Ammonia + Pyruvate -> L-Alanine + H2O + NAD+ | cytosol | - | k141_44_44 | -
L-aspartate oxidase (deaminating; oxaloacetate) | L-Aspartate + H2O + O2 -> Hydrogen peroxide + H+ + Ammonia + Oxaloacetate | cytosol | - | k141_8_34 | -
Catalase  periplasm | 2 Hydrogen peroxide -> 2 H2O + O2 | periplasm | - | k141_53_71 | -
CTP synthase (NH3) | ATP + Ammonia + UTP -> ADP + CTP + H+ + Phosphate | cytosol | - | k141_63_204 | -
FGFT | N2-Formyl-N1-(5-phospho-D-ribosyl)glycinamide + 2 H+ + 5,6,7,8-Tetrahydrofolate -> N1-(5-Phospho-D-ribosyl)glycinamide + H2O + 5,10-Methenyltetrahydrofolate | cytosol | - | k141_15_225 or k141_84_99 | -
Flavodoxin reductase (NADPH) | Flavodoxin (oxidized) - obsolete + H+ + NADPH -> Flavodoxin (reduced) - obsolete + NADP+ | cytosol | 1.19.1.1 | k141_15_69 | -
Aldose 1 epimerase | D-Galactose <-> Alpha D galactose | cytosol | - | k141_22_3 | -
Galactokinase | Alpha D galactose + ATP -> ADP + Alpha-D-Galactose 1-phosphate + H+ | cytosol | - | k141_22_5 | -
Glutamine synthetase | ATP + L-Glutamate + Ammonia -> ADP + L-Glutamine + Phosphate | cytosol | - | k141_21_175 or k141_9_71 | -
Glutamyl tRNA synthetase | ATP + L-Glutamate + TRNA (Glu) -> AMP + L-Glutamyl-tRNA(Glu) + Diphosphate | cytosol | - | k141_75_177 | -
Histidinol dehydrogenase | L-Histidinol + NAD+ -> 2 H+ + L-Histidinal + NADH | cytosol | - | k141_22_79 | -
Histidinal dehydrogenase | H2O + L-Histidinal + NAD+ -> H+ + L-Histidine + NADH | cytosol | - | k141_22_79 | -
Hydroxymethylbilane synthase | H2O + 4 Porphobilinogen -> 4 H+ + Hydroxymethylbilane + 4 Ammonia | cytosol | - | - | -
2C-methyl-D-erythritol 2,4 cyclodiphosphate dehydratase (FRDX) | 2-C-methyl-D-erythritol 2,4-cyclodiphosphate + 2 Reduced ferredoxin + H+ -> 2 Oxidized ferredoxin + 1-hydroxy-2-methyl-2-(E)-butenyl 4-diphosphate + H2O | cytosol | - | k141_70_92 | -
NADH peroxidase | Hydrogen peroxide + H+ + NADH -> 2 H2O + NAD+ | cytosol | 1.11.1.1 | k141_56_9 or (k141_70_111 and k141_70_112) | -
NADH oxidase | H+ + NADH + O2 -> Hydrogen peroxide + NAD+ | cytosol | 1.6.3.1, 1.6.3.3 | k141_56_9 | -
Naphthoate synthase a | H+ + O-Succinylbenzoyl-CoA -> 1,4-Dihydroxy-2-naphthoyl-CoA + H2O | cytosol | - | k141_62_9 | -
Naphthoate synthase b | 1,4-Dihydroxy-2-naphthoyl-CoA + H2O -> CoA + 1,4-Dihydroxy-2-naphthoate + H+ | cytosol | - | - | -
Pyrodoxine-5-phosphate synthase a | NAD+ + O-Phospho-4-hydroxy-L-threonine -> 2-Amino-3-oxo-4-phosphonooxybutyrate + H+ + NADH | cytosol | - | k141_21_250 | -
Pyrodoxine-5-phosphate synthase b | 2-Amino-3-oxo-4-phosphonooxybutyrate + H+ -> 3-Amino-2-oxopropyl phosphate + CO2 | cytosol | - | - | -
Pyrodoxine-5-phosphate synthase c | 3-Amino-2-oxopropyl phosphate + 1-deoxy-D-xylulose 5-phosphate <-> 2 H2O + H+ + Pyridoxine 5'-phosphate + Phosphate | cytosol | - | k141_52_56 | -
Tryptophan synthase | C'-(3-Indolyl)-glycerol 3-phosphate -> Glyceraldehyde 3-phosphate + Indole | cytosol | - | k141_81_16 and k141_81_22 | -
Tryptophan synthase | Indole + L-Serine <-> H2O + L-Tryptophan | cytosol | - | k141_81_16 and k141_81_22 | -
Aromatic amino acid aminotransferase phenylalanine | Indolepyruvate + L-Phenylalanine <-> Phenylpyruvate + L-Tryptophan | cytosol | - | k141_56_26 | -
Aromatic amino acid aminotransferase phenylalanine | 4-Methyl-2-oxopentanoate + L-Phenylalanine <-> L-Leucine + Phenylpyruvate | cytosol | - | k141_56_26 | -
Aromatic amino acid aminotransferase tryptophan | 4-Methyl-2-oxopentanoate + L-Tryptophan <-> Indolepyruvate + L-Leucine | cytosol | - | k141_56_26 | -
Aromatic amino acid aminotransferase tryptophan | (S)-3-Methyl-2-oxopentanoate + L-Tryptophan <-> L-Isoleucine + Indolepyruvate | cytosol | - | k141_56_26 | -
Aromatic amino acid aminotransferase phenylalanine | (S)-3-Methyl-2-oxopentanoate + L-Phenylalanine <-> L-Isoleucine + Phenylpyruvate | cytosol | - | k141_56_26 | -
Aromatic amino acid aminotransferase tyrosine | (S)-3-Methyl-2-oxopentanoate + L-Tyrosine <-> 3-(4-Hydroxyphenyl)pyruvate + L-Isoleucine | cytosol | - | k141_56_26 | -
Aromatic amino acid aminotransferase tyrosine | 4-Methyl-2-oxopentanoate + L-Tyrosine <-> 3-(4-Hydroxyphenyl)pyruvate + L-Leucine | cytosol | - | k141_56_26 | -
Aromatic amino acid aminotransferase tyrosine | Phenylpyruvate + L-Tyrosine <-> 3-(4-Hydroxyphenyl)pyruvate + L-Phenylalanine | cytosol | - | k141_56_26 | -
Aromatic amino acid aminotransferase tyrosine | Indolepyruvate + L-Tyrosine <-> 3-(4-Hydroxyphenyl)pyruvate + L-Tryptophan | cytosol | - | k141_56_26 | -
Glycine oxidoreductase (NADH) | Glyoxylate + 2 H+ + NADH + Ammonia -> Glycine + H2O + NAD+ | cytosol | - | k141_44_44 | -
Glycine oxidase | Glycine + H2O + O2 -> Glyoxylate + Hydrogen peroxide + H+ + Ammonia | cytosol | - | k141_63_152 | -